Organism: Saccharomyces cerevisiae
Category: Metabolite Pathway / Metabolic

Description
The biosynthesis of cardiolipin (CL) begins in the endoplasmic reticulum. Glycerone phosphate interacts with an NADPH resulting in the release of NADP and glycerol 3-phosphate. Glycerol 3-phosphate reacts with glycerol-3-phosphate O-acyltransferase resulting in the release of 1-acyl-sn-glycerol 3-phosphate (lysophosphatidic acid or LysoPA). The resulting compound reacts with an acyl-CoA via lysophosphatidate acyltransferase, resulting in the release of a phosphatidic acid (PA or 1,2-diacyl-sn-glycerol 3-phosphate). Phosphatidic acid is transported to the mitochondrial outer membrane. Once in, it gets transported into the mitochondrial inner membrane. The phosphatidic acid reacts with cytidine triphosphate through a phosphatidate cytidyltransferase resulting in the release of a CDP-diacylglycerol (CDP-DG). The resulting compound reacts with a glycerol 3-phosphate through a CDP-diacylglycerol-glycerol-3-phosphate 3-phosphatidyltransferase resulting in the release of cytidine monophosphate and phosphatidylglycerophosphate (PGP). PGP reacts with phosphatidylglycerophosphatase GEP4 resulting in the release of phosphatidylglycerol (PG). PG reacts with a CDP-DG through a cardiolipin synthase resulting in the release of CL and cytidine monophosphate. Cardiolipin remodelling begins with the removal of an acyl chain to form 1-monolysocardiolipin (1-MLCL) via the lipase Cld1p. This is followed by the enzyme Taz1p transferring an acyl chain from a phospholipid (e.g. phosphatidylcholine) to reform cardiolipin.

Proteins
Glycerol-3-phosphate O-acyltransferase 2 (GPT2, P36148); Glycerol-3-phosphate O-acyltransferase 1 (SCT1, P32784); acyl-CoA:lyso-phospholipid acyltransferase (ALE1, Q08548); Probable 1-acyl-sn-glycerol-3-phosphate acyltransferase (SLC1, P33333); Lipase 4 (TGL4, P36165); Lysophosphatidic acid:oleoyl-CoA acyltransferase 1 (LOA1, Q06508); Lipase 5 (TGL5, Q12043); CDP-diacylglycerol--glycerol-3-phosphate 3-phosphatidyltransferase (PGS1, P25578); Phosphatidate cytidylyltransferase, mitochondrial (TAM41, P53230); Phosphatidylglycerophosphatase GEP4, mitochondrial (GEP4, P38812); Protein UPS1, mitochondrial (UPS1, Q05776); Mitochondrial distribution and morphology protein 34 (MDM34, P53083); Phosphatidate cytidylyltransferase (CDS1, P38221); Mitochondrial distribution and morphology protein 35 (MDM35, O60200); Maintenance of mitochondrial morphology protein 1 (MMM1, P41800); Mitochondrial distribution and morphology protein 10 (MDM10, P18409); Mitochondrial distribution and morphology protein 12 (MDM12, Q92328); Cardiolipin synthase (CMP-forming) (CRD1, Q07560); lipase Cldp1 (CENPK1137D_3078, N1P9W4); transacylase Taz1p (CENPK1137D_1833, N1NWI7)

Metabolites
(2E)-Hexadecenoyl-CoA; 1-MLCL(0:0/16:0/16:0/16:0); 1-palmitoylglycerol 3-phosphate; 2-MLCL(16:0/16:0/16:0/0:0); CDP-DG(10:0/18:0); CDP-DG(16:0/16:0); CL(10:0/18:0/20:1(13Z)/22:1(11Z)); Coenzyme A; Cytidine monophosphate; Cytidine triphosphate; Glycerol 3-phosphate; Glycerone phosphate; Hydrogen Ion; NADP; NADPH; PA(10:0/18:0); PG(16:0/16:0); PGP(16:0/16:0); Palmityl-CoA; Phosphate; Pyrophosphate; Water

Reactions
1. Hydrogen Ion + Glycerone phosphate + NADPH => NADP + Glycerol 3-phosphate
2. (2E)-Hexadecenoyl-CoA + Glycerol 3-phosphate => Coenzyme A + 1-palmitoylglycerol 3-phosphate; enzyme: Glycerol-3-phosphate O-acyltransferase (GPT2, SCT1)
3. Palmityl-CoA + 1-palmitoylglycerol 3-phosphate => Coenzyme A + PA(10:0/18:0); enzyme: oleoyl-CoA: lysophosphatidate acyltransferase (LOA1, ALE1, TGL4, SLC1, TGL5)
4. Transport: PA(10:0/18:0) [Mitochondrial Outer Membrane] => PA(10:0/18:0) [Inner Membrane]; transporter: Ups1/Mdm35p heterodimer (UPS1, MDM35)
5. Transport: PA(10:0/18:0) [Endoplasmic Reticulum] => PA(10:0/18:0) [Mitochondrial Outer Membrane]; transporter: ERMES COMPLEX (MMM1, MDM12, MDM10, MDM34)
6. Cytidine triphosphate + Hydrogen Ion + PA(10:0/18:0) => CDP-DG(10:0/18:0) + Pyrophosphate; enzyme: Phosphatidate cytidylyltransferase (CDS1, TAM41); EC 2.7.7.41
7. CDP-DG(10:0/18:0) + Glycerol 3-phosphate => Cytidine monophosphate + PGP(16:0/16:0) + Hydrogen Ion; enzyme: CDP-diacylglycerol--glycerol-3-phosphate 3-phosphatidyltransferase (PGS1); EC 2.7.8.5
8. Water + PGP(16:0/16:0) => PG(16:0/16:0) + Phosphate; enzyme: Phosphatidylglycerophosphatase GEP4, mitochondrial (GEP4); EC 3.1.3.27
9. PG(16:0/16:0) + CDP-DG(16:0/16:0) => Cytidine monophosphate + Hydrogen Ion + CL(10:0/18:0/20:1(13Z)/22:1(11Z)); enzyme: Cardiolipin synthase (CMP-forming) (CRD1); EC 2.7.8.41
10. CL(10:0/18:0/20:1(13Z)/22:1(11Z)) => CL(10:0/18:0/20:1(13Z)/22:1(11Z)) (the change is not specified)
11. CL(10:0/18:0/20:1(13Z)/22:1(11Z)) => 1-MLCL(0:0/16:0/16:0/16:0); enzyme: lipase Cldp1 (CENPK1137D_3078)
12. 1-MLCL(0:0/16:0/16:0/16:0) => 2-MLCL(16:0/16:0/16:0/0:0)
13. 2-MLCL(16:0/16:0/16:0/0:0) => 2-MLCL(16:0/16:0/16:0/0:0) (the change is not specified)
14. 2-MLCL(16:0/16:0/16:0/0:0) => CL(10:0/18:0/20:1(13Z)/22:1(11Z)); enzyme: transacylase Taz1p (CENPK1137D_1833)

References
PMID 8196651, PMID 7961476, PMID 15210723, PMID 7476212, PMID 8789261, PMID 9169874, PMID 11544256, PMID 8196765, PMID 24374639, PMID 7608137, PMID 1332308, PMID 8972579, PMID 8203164

Pathway: Cardiolipin Biosynthesis CL(10:0/18:0/20:1(13Z)/22:1(11Z)) (SMP0004880, PW005678)